33033.16 (emmamglass/ProbioticsAndWomensHealth): Drug metabolism - cytochrome P450
Organism: Parvimonas micra
3 reactions and 1 gene.
The model file names no subsystems; reactions are grouped by the subsystem or pathway that their identifiers have in BiGG, VMH, KEGG or MetaCyc, so a group may be only a fragment of its pathway.
Identifiers like pmic:NW74_00650 are KEGG genes, often of other species, which seem to stand in for this genome's matching genes.

reaction | equation | compartment | EC | gene rule | PMID
rxn11834_c: 2-phenyl-1,3-propanediol monocarbamate:NAD+ oxidoreductase | 2-Phenyl-1,3-propanediol monocarbamate + NAD <-> 3-Carbamoyl-2-phenylpropionaldehyde + NADH + H+ | cytosol | 1.1.1.1 | pmic:NW74_00650 | -
rxn11838_c: 4-hydroxy-5-phenyltetrahydro-1,3-oxazin-2-one:NAD+ oxidoreductase | 4-Hydroxy-5-phenyltetrahydro-1,3-oxazin-2-one + NAD -> 5-Phenyl-1,3-oxazinane-2,4-dione + NADH + H+ | cytosol | 1.1.1.1 | pmic:NW74_00650 | -
rxn11809_c: alcophosphamide:NAD+ oxidoreductase | Aldophosphamide + NADH + H+ <-> Alcophosphamide + NAD | cytosol | 1.1.1.1 | pmic:NW74_00650 | -